A KEGG organism pathway
Organism: Zhongshania aliphaticivorans (Prokaryotes > Bacteria > other Gammaproteobacteria > Zhongshania)
Genes are placed on KEGG's reference pathway by orthology. The organism may not use every step.
Only part of this genome's gene assignments is listed here. (part 5 of 8)

Reaction sequence 58
* Alternative to steps 9-11: 2-Hydroxy-5-methyl-cis,cis-muconic semialdehyde <=> 2-Hydroxy-cis-hex-2,4-dienoate. 2-Hydroxy-5-methyl-cis,cis-muconic semialdehyde + H2O <=> Formate + 2-Hydroxy-cis-hex-2,4-dienoate (R05865, EC 3.7.1.9). Catalysed by 2-hydroxymuconate-semialdehyde hydrolase: AZF00_03860, AZF00_17825.
Step 12: 2-Hydroxy-cis-hex-2,4-dienoate <=> 4-Hydroxy-2-oxohexanoic acid. 2-Hydroxy-cis-hex-2,4-dienoate + H2O <=> 4-Hydroxy-2-oxohexanoic acid (R05864, EC 4.2.1.132). Catalysed by 2-oxopent-4-enoate/cis-2-oxohex-4-enoate hydratase: AZF00_03890, AZF00_11430, AZF00_17820.
Step 13: 4-Hydroxy-2-oxohexanoic acid <=> Pyruvate + Propanal. Propanal + Pyruvate <=> 4-Hydroxy-2-oxohexanoic acid (R05298, EC 4.1.3.43). Catalysed by 4-hydroxy-2-oxovalerate/4-hydroxy-2-oxohexanoate aldolase: AZF00_03870, AZF00_11420, AZF00_17810.
Step 14: Propanal <=> Propanoyl-CoA. Propanal + NAD+ + CoA <=> Propanoyl-CoA + NADH + H+ (R09097, EC 1.2.1.87). Catalysed by acetaldehyde/propanal dehydrogenase: AZF00_03865, AZF00_11425, AZF00_17815.

Reaction sequence 59 (genes listed for only part of it)
Step 1: L-Aspartate <=> 4-Phospho-L-aspartate. Reaction R00480 (AZF00_00240, AZF00_06335), as in step 1 of reaction sequence 8.
Step 2: 4-Phospho-L-aspartate <=> L-Aspartate 4-semialdehyde. Reaction R02291 (AZF00_10545, AZF00_10550), as in step 2 of reaction sequence 8.
Step 3: L-Aspartate 4-semialdehyde <=> L-Homoserine. Reaction R01773 (AZF00_10295), as in step 3 of reaction sequence 23. Alternatively: Reaction R01775 (AZF00_10295), as in step 3 of reaction sequence 23.
Step 4: L-Homoserine <=> O-Succinyl-L-homoserine. Succinyl-CoA + L-Homoserine <=> CoA + O-Succinyl-L-homoserine (R01777, EC 2.3.1.46). Catalysed by homoserine O-acetyltransferase/O-succinyltransferase: metX (AZF00_17410).
Step 5: O-Succinyl-L-homoserine <=> L-Cystathionine. Reaction R03260.
Step 6: From the product of step 3: L-Homoserine <=> O-Phospho-L-homoserine. Reaction R01771 (thrH), as in step 4 of reaction sequence 23.
Step 7: O-Phospho-L-homoserine <=> L-Cystathionine. Reaction R13363.
Step 8: L-Cystathionine <=> L-Homocysteine. Reaction R01286.
Step 9: L-Homocysteine <=> L-Methionine. 5-Methyltetrahydrofolate + L-Homocysteine <=> Tetrahydrofolate + L-Methionine (R00946, EC 2.1.1.13). Catalysed by 5-methyltetrahydrofolate--homocysteine methyltransferase: AZF00_09300.

Reaction sequence 60 (genes listed for only part of it)
Step 1: Malonyl-[acyl-carrier protein] <=> Malonyl-[acp] methyl ester. S-Adenosyl-L-methionine + Malonyl-[acyl-carrier protein] <=> S-Adenosyl-L-homocysteine + Malonyl-[acp] methyl ester (R09543, EC 2.1.1.197). Catalysed by malonyl-CoA O-methyltransferase: AZF00_04430.
Step 2: Malonyl-[acp] methyl ester <=> 3-Ketoglutaryl-[acp] methyl ester. Malonyl-[acp] methyl ester + Malonyl-[acyl-carrier protein] <=> 3-Ketoglutaryl-[acp] methyl ester + CO2 + Acyl-carrier protein (R10115, EC 2.3.1.179, 2.3.1.41). Catalysed by 3-oxoacyl-[acyl-carrier-protein] synthase I: AZF00_02300; 3-oxoacyl-[acyl-carrier-protein] synthase II: AZF00_09515.
Step 3: 3-Ketoglutaryl-[acp] methyl ester <=> 3-Hydroxyglutaryl-[acp] methyl ester. 3-Ketoglutaryl-[acp] methyl ester + NADPH + H+ <=> 3-Hydroxyglutaryl-[acp] methyl ester + NADP+ (R10116, EC 1.1.1.100). Catalysed by 3-oxoacyl-[acyl-carrier protein] reductase: AZF00_00640, AZF00_05330, fabG, AZF00_10805.
Step 4: 3-Hydroxyglutaryl-[acp] methyl ester <=> Enoylglutaryl-[acp] methyl ester. 3-Hydroxyglutaryl-[acp] methyl ester <=> Enoylglutaryl-[acp] methyl ester + H2O (R10117, EC 4.2.1.59). Catalysed by 3-hydroxyacyl-[acyl-carrier-protein] dehydratase: AZF00_12440.
Step 5: Enoylglutaryl-[acp] methyl ester <=> Glutaryl-[acp] methyl ester. Reaction R10118.
Step 6: Glutaryl-[acp] methyl ester <=> 3-Ketopimeloyl-[acp] methyl ester. Glutaryl-[acp] methyl ester + Malonyl-[acyl-carrier protein] <=> 3-Ketopimeloyl-[acp] methyl ester + CO2 + Acyl-carrier protein (R10119, EC 2.3.1.179, 2.3.1.41). Catalysed by 3-oxoacyl-[acyl-carrier-protein] synthase I: AZF00_02300; 3-oxoacyl-[acyl-carrier-protein] synthase II: AZF00_09515.
Step 7: 3-Ketopimeloyl-[acp] methyl ester <=> 3-Hydroxypimeloyl-[acp] methyl ester. 3-Ketopimeloyl-[acp] methyl ester + NADPH + H+ <=> 3-Hydroxypimeloyl-[acp] methyl ester + NADP+ (R10120, EC 1.1.1.100). Catalysed by 3-oxoacyl-[acyl-carrier protein] reductase: AZF00_00640, AZF00_05330, fabG, AZF00_10805.
Step 8: 3-Hydroxypimeloyl-[acp] methyl ester <=> Enoylpimeloyl-[acp] methyl ester. 3-Hydroxypimeloyl-[acp] methyl ester <=> Enoylpimeloyl-[acp] methyl ester + H2O (R10121, EC 4.2.1.59). Catalysed by 3-hydroxyacyl-[acyl-carrier-protein] dehydratase: AZF00_12440.
Step 9: Enoylpimeloyl-[acp] methyl ester <=> Pimeloyl-[acyl-carrier protein] methyl ester. Reaction R10122.
Step 10: Pimeloyl-[acyl-carrier protein] methyl ester <=> Pimeloyl-[acyl-carrier protein]. Reaction R09725.

Reaction sequence 61 (genes listed for only part of it)
Step 1: Sulfur-carrier protein <=> Adenylyl-[sulfur-carrier protein]. Reaction R07459.
Step 2: Adenylyl-[sulfur-carrier protein] <=> Thiocarboxy-[sulfur-carrier protein]. [Enzyme]-S-sulfanylcysteine + Adenylyl-[sulfur-carrier protein] + Reduced acceptor <=> AMP + Thiocarboxy-[sulfur-carrier protein] + [Enzyme]-cysteine + Acceptor (R07461, EC 2.8.1.4). Catalysed by tRNA uracil 4-sulfurtransferase: AZF00_01595.
Step 3: New starting compound: Glycine <=> Iminoglycine. Glycine + Oxygen <=> Iminoglycine + Hydrogen peroxide (R07463, EC 1.4.3.19). Catalysed by glycine oxidase: AZF00_16805.
Step 4: 1-Deoxy-D-xylulose 5-phosphate + Iminoglycine + Thiocarboxy-[sulfur-carrier protein] <=> 2-[(2R,5Z)-2-Carboxy-4-methylthiazol-5(2H)-ylidene]ethyl phosphate. 1-Deoxy-D-xylulose 5-phosphate + Iminoglycine + Thiocarboxy-[sulfur-carrier protein] <=> 2-[(2R,5Z)-2-Carboxy-4-methylthiazol-5(2H)-ylidene]ethyl phosphate + Sulfur-carrier protein + 2 H2O (R10247, EC 2.8.1.10). Catalysed by thiazole synthase: AZF00_16795.
Step 5: 2-[(2R,5Z)-2-Carboxy-4-methylthiazol-5(2H)-ylidene]ethyl phosphate <=> 2-(2-Carboxy-4-methylthiazol-5-yl)ethyl phosphate. Reaction R09977.
Step 6: New starting compound: Aminoimidazole ribotide <=> 4-Amino-2-methyl-5-(phosphooxymethyl)pyrimidine. Aminoimidazole ribotide + S-Adenosyl-L-methionine <=> 4-Amino-2-methyl-5-(phosphooxymethyl)pyrimidine + 5'-Deoxyadenosine + L-Methionine + Formate + CO (R03472, EC 4.1.99.17). Catalysed by phosphomethylpyrimidine synthase: AZF00_16810.
Step 7: 4-Amino-2-methyl-5-(phosphooxymethyl)pyrimidine <=> 4-Amino-5-hydroxymethyl-2-methylpyrimidine diphosphate. ATP + 4-Amino-2-methyl-5-(phosphooxymethyl)pyrimidine <=> ADP + 4-Amino-5-hydroxymethyl-2-methylpyrimidine diphosphate (R04509, EC 2.7.4.7). Catalysed by hydroxymethylpyrimidine kinase / phosphomethylpyrimidine kinase / thiamine-phosphate diphosphorylase: AZF00_16735.
Step 8: 4-Amino-5-hydroxymethyl-2-methylpyrimidine diphosphate + 2-(2-Carboxy-4-methylthiazol-5-yl)ethyl phosphate <=> Thiamin monophosphate. 4-Amino-5-hydroxymethyl-2-methylpyrimidine diphosphate + 2-(2-Carboxy-4-methylthiazol-5-yl)ethyl phosphate <=> Thiamin monophosphate + Diphosphate + CO2 (R10712, EC 2.5.1.3). Catalysed by hydroxymethylpyrimidine kinase / phosphomethylpyrimidine kinase / thiamine-phosphate diphosphorylase: AZF00_16735.
Step 9: Thiamin monophosphate <=> Thiamin diphosphate. ATP + Thiamin monophosphate <=> ADP + Thiamin diphosphate (R00617, EC 2.7.4.16). Catalysed by thiamine-monophosphate kinase: AZF00_16845.

Reaction sequence 62
Step 1: L-Glutamine <=> Carbamoyl phosphate. 2 ATP + L-Glutamine + HCO3- + H2O <=> 2 ADP + Orthophosphate + L-Glutamate + Carbamoyl phosphate (R00575, EC 6.3.5.5). Catalysed by carbamoyl-phosphate synthase large subunit: carB (AZF00_03420); carbamoyl-phosphate synthase small subunit: AZF00_03415.
Step 2: Carbamoyl phosphate <=> N-Carbamoyl-L-aspartate. Carbamoyl phosphate + L-Aspartate <=> Orthophosphate + N-Carbamoyl-L-aspartate (R01397, EC 2.1.3.2). Catalysed by aspartate carbamoyltransferase catalytic subunit: AZF00_14275.
Step 3: N-Carbamoyl-L-aspartate <=> (S)-Dihydroorotate. (S)-Dihydroorotate + H2O <=> N-Carbamoyl-L-aspartate (R01993, EC 3.5.2.3). Catalysed by dihydroorotase: AZF00_15425.
Step 4: (S)-Dihydroorotate <=> Orotate. (S)-Dihydroorotate + Quinone <=> Orotate + Hydroquinone (R01868, EC 1.3.5.2). Catalysed by dihydroorotate dehydrogenase: AZF00_06920.
Step 5: Orotate + 5-Phospho-alpha-D-ribose 1-diphosphate <=> Orotidine 5'-phosphate. Orotidine 5'-phosphate + Diphosphate <=> Orotate + 5-Phospho-alpha-D-ribose 1-diphosphate (R01870, EC 2.4.2.10). Catalysed by orotate phosphoribosyltransferase: pyrE (AZF00_17725).
Step 6: Orotidine 5'-phosphate <=> UMP. Orotidine 5'-phosphate <=> UMP + CO2 (R00965, EC 4.1.1.23). Catalysed by orotidine-5'-phosphate decarboxylase: AZF00_06575.

Reaction sequence 63 (genes listed for only part of it)
Step 1: L-Leucine <=> 4-Methyl-2-oxopentanoate. L-Leucine + 2-Oxoglutarate <=> 4-Methyl-2-oxopentanoate + L-Glutamate (R01090, EC 2.6.1.42). Catalysed by branched-chain amino acid aminotransferase: AZF00_17610.
Step 2: 4-Methyl-2-oxopentanoate + Enzyme N6-(lipoyl)lysine => [Dihydrolipoyllysine-residue (2-methylpropanoyl)transferase] S-(3-methylbutanoyl)dihydrolipoyllysine. Reaction R07601 then R07602.
Step 3: [Dihydrolipoyllysine-residue (2-methylpropanoyl)transferase] S-(3-methylbutanoyl)dihydrolipoyllysine <=> 3-Methylbutanoyl-CoA + Enzyme N6-(dihydrolipoyl)lysine. Reaction R04097.
Step 4: Enzyme N6-(dihydrolipoyl)lysine <=> Enzyme N6-(lipoyl)lysine. Reaction R07618 (AZF00_09815), as in step 6 of reaction sequence 3.
Step 5: From the product of step 3: 3-Methylbutanoyl-CoA <=> 3-Methylcrotonyl-CoA. 3-Methylbutanoyl-CoA + FAD <=> 3-Methylcrotonyl-CoA + FADH2 (R04095, EC 1.3.8.4, 1.3.8.7). Catalysed by acyl-CoA dehydrogenase: AZF00_03780, AZF00_04025, AZF00_11270, AZF00_12230, AZF00_16915; isovaleryl-CoA dehydrogenase: AZF00_01765, AZF00_12140.
Step 6: 3-Methylcrotonyl-CoA <=> 3-Methylglutaconyl-CoA. ATP + 3-Methylcrotonyl-CoA + HCO3- <=> ADP + Orthophosphate + 3-Methylglutaconyl-CoA (R04138, EC 6.4.1.4). Catalysed by 3-methylcrotonyl-CoA carboxylase alpha subunit: AZF00_12150; 3-methylcrotonyl-CoA carboxylase beta subunit: AZF00_01760, AZF00_12145.
Step 7: 3-Methylglutaconyl-CoA <=> (S)-3-Hydroxy-3-methylglutaryl-CoA. (S)-3-Hydroxy-3-methylglutaryl-CoA <=> 3-Methylglutaconyl-CoA + H2O (R02085, EC 4.2.1.18). Catalysed by methylglutaconyl-CoA hydratase: AZF00_01805, AZF00_04100.
Step 8: (S)-3-Hydroxy-3-methylglutaryl-CoA <=> Acetoacetate. (S)-3-Hydroxy-3-methylglutaryl-CoA <=> Acetyl-CoA + Acetoacetate (R01360, EC 4.1.3.4). Catalysed by hydroxymethylglutaryl-CoA lyase: AZF00_12155.

Reaction sequence 64 (genes listed for only part of it)
Step 1: 5-Amino-6-(1-D-ribitylamino)uracil <=> 5-Amino-5-(4-hydroxybenzyl)-6-(D-ribitylimino)-5,6-dihydrouracil. 5-Amino-6-(1-D-ribitylamino)uracil + L-Tyrosine + S-Adenosyl-L-methionine <=> 5-Amino-5-(4-hydroxybenzyl)-6-(D-ribitylimino)-5,6-dihydrouracil + Iminoglycine + L-Methionine + 5'-Deoxyadenosine (R12161, EC 2.5.1.147). Catalysed by FO synthase: fbiC (AZF00_12035).
Step 2: 5-Amino-5-(4-hydroxybenzyl)-6-(D-ribitylimino)-5,6-dihydrouracil <=> 7,8-Didemethyl-8-hydroxy-5-deazariboflavin. 5-Amino-5-(4-hydroxybenzyl)-6-(D-ribitylimino)-5,6-dihydrouracil + S-Adenosyl-L-methionine <=> 7,8-Didemethyl-8-hydroxy-5-deazariboflavin + Ammonia + L-Methionine + 5'-Deoxyadenosine (R12162, EC 4.3.1.32). Catalysed by FO synthase: fbiC.
Step 3: New starting compound: (2S)-2-Phospholactate <=> (2S)-Lactyl-2-diphospho-5'-guanosine. Reaction R09397.
Step 4: (2S)-Lactyl-2-diphospho-5'-guanosine + 7,8-Didemethyl-8-hydroxy-5-deazariboflavin <=> Coenzyme F420-0. 7,8-Didemethyl-8-hydroxy-5-deazariboflavin + (2S)-Lactyl-2-diphospho-5'-guanosine <=> Coenzyme F420-0 + GMP (R09398, EC 2.7.8.28). Catalysed by LPPG:FO 2-phospho-L-lactate transferase: AZF00_12045.
Step 5: Coenzyme F420-0 <=> Coenzyme F420-1. Coenzyme F420-0 + GTP + L-Glutamate <=> Coenzyme F420-1 + GDP + Orthophosphate (R09399, EC 6.3.2.31). Catalysed by coenzyme F420-0:L-glutamate ligase / coenzyme F420-1:gamma-L-glutamate ligase: AZF00_12050.
Step 6: Coenzyme F420-1 <=> Coenzyme F420. Coenzyme F420-1 + GTP + L-Glutamate <=> Coenzyme F420 + GDP + Orthophosphate (R09400, EC 6.3.2.34). Catalysed by coenzyme F420-0:L-glutamate ligase / coenzyme F420-1:gamma-L-glutamate ligase: AZF00_12050.

Reaction sequence 65 (genes listed for only part of it)
Step 1: UDP <=> dUDP. Reaction R02018 (AZF00_15510, AZF00_15515), as in step 7 of reaction sequence 13.
Step 2: dUDP <=> dUTP. Reaction R02331 (AZF00_12360), as in step 8 of reaction sequence 13.
Step 3: dUTP <=> dUMP. Reaction R02100.
Step 4: dUMP <=> dTMP. dUMP + 5,10-Methylenetetrahydrofolate <=> Dihydrofolate + dTMP (R02101, EC 2.1.1.45). Catalysed by thymidylate synthase: AZF00_16535.
Step 5: dTMP <=> dTDP. ATP + dTMP <=> ADP + dTDP (R02094, EC 2.7.4.9). Catalysed by dTMP kinase: AZF00_09500.
Step 6: dTDP <=> dTTP. ATP + dTDP <=> ADP + dTTP (R02093, EC 2.7.4.6). Catalysed by nucleoside-diphosphate kinase: AZF00_12360.

Reaction sequence 66 (genes listed for only part of it)
Step 1: Oxaloacetate + Propanoyl-CoA <=> 2-Methylcitrate. Reaction R00931.
Step 2: 2-Methylcitrate <=> 2-Methyl-trans-aconitate. Reaction R11263.
Step 3: 2-Methyl-trans-aconitate <=> (Z)-But-2-ene-1,2,3-tricarboxylate. Reaction R11264.
Step 4: (Z)-But-2-ene-1,2,3-tricarboxylate <=> (2S,3R)-3-Hydroxybutane-1,2,3-tricarboxylate. (2S,3R)-3-Hydroxybutane-1,2,3-tricarboxylate <=> (Z)-But-2-ene-1,2,3-tricarboxylate + H2O (R04425, EC 4.2.1.99). Catalysed by aconitate hydratase 2 / 2-methylisocitrate dehydratase: AZF00_10165; aconitate hydratase A / 2-methylisocitrate dehydratase: AZF00_11885.
Step 5: (2S,3R)-3-Hydroxybutane-1,2,3-tricarboxylate <=> Succinate. (2S,3R)-3-Hydroxybutane-1,2,3-tricarboxylate <=> Pyruvate + Succinate (R00409, EC 4.1.3.30). Catalysed by isocitrate/methylisocitrate lyase: AZF00_01840.
Step 6: Succinate <=> Fumarate. Reaction R02164 (sdhA, sdhB, AZF00_09845), as in step 8 of reaction sequence 3.
Step 7: Fumarate <=> (S)-Malate. Reaction R01082 (AZF00_14295, aspA), as in step 9 of reaction sequence 3.
Step 8: (S)-Malate <=> Oxaloacetate. Reaction R00342 (AZF00_10720), as in step 10 of reaction sequence 3.

Reaction sequence 67
Step 1: Sulfate <=> Adenylyl sulfate. ATP + Sulfate <=> Diphosphate + Adenylyl sulfate (R00529, EC 2.7.7.4). Catalysed by sulfate adenylyltransferase: AZF00_11510.
Step 2: Adenylyl sulfate <=> 3'-Phosphoadenylyl sulfate. ATP + Adenylyl sulfate <=> ADP + 3'-Phosphoadenylyl sulfate (R00509, EC 2.7.1.25). Catalysed by adenylylsulfate kinase: AZF00_11515.
Step 3: 3'-Phosphoadenylyl sulfate <=> Sulfite. Thioredoxin + 3'-Phosphoadenylyl sulfate <=> Thioredoxin disulfide + Sulfite + Adenosine 3',5'-bisphosphate (R02021, EC 1.8.4.8). Catalysed by phosphoadenosine phosphosulfate reductase: AZF00_06915.
Step 4: Sulfite <=> Hydrogen sulfide. Hydrogen sulfide + 3 NADP+ + 3 H2O <=> Sulfite + 3 NADPH + 3 H+ (R00858, EC 1.8.1.2). Catalysed by sulfite reductase (NADPH) hemoprotein beta-component: AZF00_09335.

Reaction sequence 68 (genes listed for only part of it)
Step 1: p-Cumate <=> cis-2,3-Dihydroxy-2,3-dihydro-p-cumate. p-Cumate + Oxygen + NADH + H+ <=> cis-2,3-Dihydroxy-2,3-dihydro-p-cumate + NAD+ (R05247, EC 1.14.12.25). Catalysed by p-cumate 2,3-dioxygenase subunit alpha: AZF00_03880, AZF00_17860; p-cumate 2,3-dioxygenase subunit beta: AZF00_03885, AZF00_17855.
Step 2: cis-2,3-Dihydroxy-2,3-dihydro-p-cumate <=> 2,3-Dihydroxy-p-cumate. cis-2,3-Dihydroxy-2,3-dihydro-p-cumate + NAD+ <=> 2,3-Dihydroxy-p-cumate + NADH + H+ (R05240, EC 1.3.1.58). Catalysed by 2,3-dihydroxy-2,3-dihydro-p-cumate dehydrogenase: AZF00_03850.
Step 3: 2,3-Dihydroxy-p-cumate <=> 2-Hydroxy-3-carboxy-6-oxo-7-methylocta-2,4-dienoate. 2,3-Dihydroxy-p-cumate + Oxygen <=> 2-Hydroxy-3-carboxy-6-oxo-7-methylocta-2,4-dienoate (R05248, EC 1.13.11.-). Catalysed by 2,3-dihydroxy-p-cumate/2,3-dihydroxybenzoate 3,4-dioxygenase: AZF00_03845, AZF00_17835.
Step 4: 2-Hydroxy-3-carboxy-6-oxo-7-methylocta-2,4-dienoate <=> 2-Hydroxy-6-oxo-7-methylocta-2,4-dienoate. 2-Hydroxy-3-carboxy-6-oxo-7-methylocta-2,4-dienoate <=> 2-Hydroxy-6-oxo-7-methylocta-2,4-dienoate + CO2 (R05377, EC 4.1.1.-). Catalysed by HCOMODA/2-hydroxy-3-carboxy-muconic semialdehyde decarboxylase: AZF00_03875.
Step 5: 2-Hydroxy-6-oxo-7-methylocta-2,4-dienoate <=> 2-Hydroxy-2,4-pentadienoate + 2-Methylpropanoate. Reaction R05364.

Reaction sequence 69 (genes listed for only part of it)
Step 1: AMP <=> IMP. Reaction R00181.
Step 2: IMP <=> Inosine. IMP + H2O <=> Inosine + Orthophosphate (R01126, EC 3.1.3.5). Catalysed by 5'-nucleotidase: AZF00_02725, AZF00_08115, AZF00_09040, AZF00_09115.
Step 3: From the substrate of step 1: AMP <=> Adenosine. AMP + H2O <=> Adenosine + Orthophosphate (R00183, EC 3.1.3.5). Catalysed by 5'-nucleotidase: AZF00_02725, AZF00_08115, AZF00_09040, AZF00_09115.
Step 4: Adenosine <=> Inosine. Adenosine + H2O <=> Inosine + Ammonia (R01560, EC 3.5.4.4). Catalysed by purine-nucleoside/S-methyl-5'-thioadenosine phosphorylase / adenosine deaminase: AZF00_14140.
Step 5: Inosine <=> Hypoxanthine. Inosine + Orthophosphate <=> Hypoxanthine + alpha-D-Ribose 1-phosphate (R01863, EC 2.4.2.1). Catalysed by purine-nucleoside/S-methyl-5'-thioadenosine phosphorylase / adenosine deaminase: AZF00_14140; purine/pyrimidine-nucleoside phosphorylase: AZF00_06360.
Step 6: Hypoxanthine <=> Xanthine. Reaction R01768 or R01769.
Step 7: Xanthine <=> Urate. Reaction R02103 or R02107.

Reaction sequence 70
Step 1: Dimethylallyl diphosphate + Isopentenyl diphosphate <=> Geranyl diphosphate. Dimethylallyl diphosphate + Isopentenyl diphosphate <=> Diphosphate + Geranyl diphosphate (R01658, EC 2.5.1.1). Catalysed by geranylgeranyl diphosphate synthase, type II: AZF00_16695.
Step 2: Geranyl diphosphate + Isopentenyl diphosphate <=> trans,trans-Farnesyl diphosphate. Geranyl diphosphate + Isopentenyl diphosphate <=> Diphosphate + trans,trans-Farnesyl diphosphate (R02003, EC 2.5.1.10). Catalysed by geranylgeranyl diphosphate synthase, type II: AZF00_16695.
Step 3: trans,trans-Farnesyl diphosphate + Isopentenyl diphosphate <=> Geranylgeranyl diphosphate. trans,trans-Farnesyl diphosphate + Isopentenyl diphosphate <=> Diphosphate + Geranylgeranyl diphosphate (R02061, EC 2.5.1.29). Catalysed by geranylgeranyl diphosphate synthase, type II: AZF00_16695.

Reaction sequence 71 (genes listed for only part of it)
Step 1: L-Methionine <=> S-Adenosyl-L-methionine. Reaction R00177 (AZF00_01320), as in step 1 of reaction sequence 56.
Step 2: S-Adenosyl-L-methionine <=> S-Adenosyl-L-homocysteine. S-Adenosyl-L-methionine + DNA cytosine <=> S-Adenosyl-L-homocysteine + 5-Methylcytosine in DNA (R04858, EC 2.1.1.37). Catalysed by DNA (cytosine-5)-methyltransferase 1: AZF00_03015.
Step 3: S-Adenosyl-L-homocysteine <=> L-Homocysteine. S-Adenosyl-L-homocysteine + H2O <=> Adenosine + L-Homocysteine (R00192, EC 3.13.2.1). Catalysed by adenosylhomocysteinase: AZF00_01310.
Step 4: L-Serine + L-Homocysteine <=> L-Cystathionine. Reaction R01290.

Reaction sequence 72 (genes listed for only part of it)
Step 1: Tetrahydrofolate <=> 5,10-Methylenetetrahydrofolate. 5,10-Methylenetetrahydrofolate + Glycine + H2O <=> Tetrahydrofolate + L-Serine (R00945, EC 2.1.2.1). Catalysed by glycine hydroxymethyltransferase: glyA (AZF00_16880).
Step 2: 5,10-Methylenetetrahydrofolate <=> 5,10-Methenyltetrahydrofolate. 5,10-Methylenetetrahydrofolate + NADP+ <=> 5,10-Methenyltetrahydrofolate + NADPH (R01220, EC 1.5.1.5). Catalysed by methylenetetrahydrofolate dehydrogenase (NADP+) / methenyltetrahydrofolate cyclohydrolase: AZF00_10095.
Step 3: 5,10-Methenyltetrahydrofolate <=> 10-Formyltetrahydrofolate. 5,10-Methenyltetrahydrofolate + H2O <=> 10-Formyltetrahydrofolate + H+ (R01655, EC 3.5.4.9). Catalysed by methylenetetrahydrofolate dehydrogenase (NADP+) / methenyltetrahydrofolate cyclohydrolase: AZF00_10095.
Step 4: 10-Formyltetrahydrofolate <=> Tetrahydrofolate. Reaction R00943.

Reaction sequence 73 (genes listed for only part of it)
Step 1: Pyruvate <=> (R)-2-Methylmalate. Reaction R07399.
Step 2: (R)-2-Methylmalate <=> 2-Methylmaleate. (R)-2-Methylmalate <=> 2-Methylmaleate + H2O (R03896, EC 4.2.1.35). Catalysed by 3-isopropylmalate/(R)-2-methylmalate dehydratase large subunit: AZF00_10565; 3-isopropylmalate/(R)-2-methylmalate dehydratase small subunit: AZF00_10560.
Step 3: 2-Methylmaleate <=> D-erythro-3-Methylmalate. 2-Methylmaleate + H2O <=> D-erythro-3-Methylmalate (R03898, EC 4.2.1.35). Catalysed by 3-isopropylmalate/(R)-2-methylmalate dehydratase large subunit: AZF00_10565; 3-isopropylmalate/(R)-2-methylmalate dehydratase small subunit: AZF00_10560.
Step 4: D-erythro-3-Methylmalate <=> 2-Oxobutanoate. 2-Oxobutanoate + CO2 + NADH + H+ <=> D-erythro-3-Methylmalate + NAD+ (R00994, EC 1.1.1.85). Catalysed by 3-isopropylmalate dehydrogenase: AZF00_10555.

Reaction sequence 74 (genes listed for only part of it)
Step 1: 5-(2-Hydroxyethyl)-4-methylthiazole <=> 4-Methyl-5-(2-phosphooxyethyl)thiazole. Reaction R04448.
Step 2: New starting compound: 4-Amino-5-hydroxymethyl-2-methylpyrimidine <=> 4-Amino-2-methyl-5-(phosphooxymethyl)pyrimidine. ATP + 4-Amino-5-hydroxymethyl-2-methylpyrimidine <=> ADP + 4-Amino-2-methyl-5-(phosphooxymethyl)pyrimidine (R03471, EC 2.7.1.49). Catalysed by hydroxymethylpyrimidine kinase / phosphomethylpyrimidine kinase / thiamine-phosphate diphosphorylase: AZF00_16735.
Step 3: 4-Amino-2-methyl-5-(phosphooxymethyl)pyrimidine <=> 4-Amino-5-hydroxymethyl-2-methylpyrimidine diphosphate. Reaction R04509 (AZF00_16735), as in step 7 of reaction sequence 61.
Step 4: 4-Amino-5-hydroxymethyl-2-methylpyrimidine diphosphate + 4-Methyl-5-(2-phosphooxyethyl)thiazole <=> Thiamin monophosphate. 4-Amino-5-hydroxymethyl-2-methylpyrimidine diphosphate + 4-Methyl-5-(2-phosphooxyethyl)thiazole <=> Diphosphate + Thiamin monophosphate (R03223, EC 2.5.1.3). Catalysed by hydroxymethylpyrimidine kinase / phosphomethylpyrimidine kinase / thiamine-phosphate diphosphorylase: AZF00_16735.

Reaction sequence 75 (genes listed for only part of it)
Step 1: Propanoyl-CoA <=> (S)-Methylmalonyl-CoA. Reaction R01859.
Step 2: (S)-Methylmalonyl-CoA <=> (R)-Methylmalonyl-CoA. (R)-Methylmalonyl-CoA <=> (S)-Methylmalonyl-CoA (R02765, EC 5.1.99.1). Catalysed by methylmalonyl-CoA/ethylmalonyl-CoA epimerase: AZF00_08145.
Step 3: (R)-Methylmalonyl-CoA <=> Succinyl-CoA (R00833, EC 5.4.99.2). Catalysed by methylmalonyl-CoA mutase: AZF00_08150.

Reaction sequence 76 (genes listed for only part of it)
Step 1: alpha-D-Glucose <=> alpha-D-Glucose 6-phosphate. Reaction R01786 or R02189.
Step 2: alpha-D-Glucose 6-phosphate <=> D-Glucose 1-phosphate. D-Glucose 1-phosphate <=> alpha-D-Glucose 6-phosphate (R00959, EC 5.4.2.2). Catalysed by phosphomannomutase / phosphoglucomutase: AZF00_17705.
Step 3: D-Glucose 1-phosphate <=> UDP-glucose. UTP + D-Glucose 1-phosphate <=> Diphosphate + UDP-glucose (R00289, EC 2.7.7.9). Catalysed by UTP--glucose-1-phosphate uridylyltransferase: AZF00_02310.

Reaction sequence 77
Step 1: Nitrate <=> Nitrite. Nitrite + H2O + 2 Oxidized ferredoxin <=> Nitrate + 2 Reduced ferredoxin (R00791, EC 1.7.7.2). Catalysed by ferredoxin-nitrate reductase: AZF00_05160.
Step 2: Nitrite <=> Ammonia. Ammonia + 3 NAD+ + 2 H2O <=> Nitrite + 3 NADH + 3 H+ (R00787, EC 1.7.1.15). Catalysed by nitrite reductase (NADH) large subunit: AZF00_15145; nitrite reductase (NADH) small subunit: AZF00_15150.

Reaction sequence 78 (genes listed for only part of it)
Step 1: GMP <=> Guanosine. GMP + H2O <=> Guanosine + Orthophosphate (R01227, EC 3.1.3.5). Catalysed by 5'-nucleotidase: AZF00_02725, AZF00_08115, AZF00_09040, AZF00_09115.
Step 2: Guanosine <=> Guanine. Guanosine + Orthophosphate <=> Guanine + alpha-D-Ribose 1-phosphate (R02147, EC 2.4.2.1). Catalysed by purine-nucleoside/S-methyl-5'-thioadenosine phosphorylase / adenosine deaminase: AZF00_14140; purine/pyrimidine-nucleoside phosphorylase: AZF00_06360.
Step 3: Guanine <=> Xanthine. Reaction R01676.
Step 4: Xanthine <=> Urate. Reaction R02103 or R02107.

Reaction sequence 79 (genes listed for only part of it)
Step 1: S,S-Dimethyl-beta-propiothetin <=> 3-(Methylthio)propanoate. Reaction R10333.
Step 2: 3-(Methylthio)propanoate <=> 3-(Methylthio)propanoyl-CoA. ATP + 3-(Methylthio)propanoate + CoA <=> AMP + Diphosphate + 3-(Methylthio)propanoyl-CoA (R10820, EC 6.2.1.44). Catalysed by 3-(methylthio)propionyl---CoA ligase: AZF00_08395.
Step 3: 3-(Methylthio)propanoyl-CoA <=> 3-(Methylthio)acryloyl-CoA. 3-(Methylthio)propanoyl-CoA + Acceptor <=> 3-(Methylthio)acryloyl-CoA + Reduced acceptor (R11130, EC 1.3.99.41). Catalysed by 3-(methylsulfanyl)propanoyl-CoA dehydrogenase: AZF00_01880, AZF00_04455, AZF00_06010.
Step 4: 3-(Methylthio)acryloyl-CoA <=> Methanethiol + Acetaldehyde. Reaction R10936.

Reaction sequence 80 (genes listed for only part of it)
Step 1: D-Mannose <=> D-Mannose 6-phosphate. Reaction R01326.
Step 2: D-Mannose 6-phosphate <=> D-Mannose 1-phosphate (R01818, EC 5.4.2.8). Catalysed by phosphomannomutase: AZF00_02315; phosphomannomutase / phosphoglucomutase: AZF00_17705.
Step 3: D-Mannose 1-phosphate <=> GDP-mannose. GTP + D-Mannose 1-phosphate <=> Diphosphate + GDP-mannose (R00885, EC 2.7.7.13). Catalysed by mannose-1-phosphate guanylyltransferase: cpsB (AZF00_01190).

Further reactions
* (25R)-3alpha,7alpha,12alpha-Trihydroxy-5beta-cholestan-26-oyl-CoA <=> (25S)-3alpha,7alpha,12alpha-Trihydroxy-5beta-cholestan-26-oyl-CoA (R08734, EC 5.1.99.4). Catalysed by alpha-methylacyl-CoA racemase: AZF00_02655, AZF00_12275, AZF00_13100.
* (25R)-3alpha,7alpha-Dihydroxy-5beta-cholestanoyl-CoA <=> (25S)-3alpha,7alpha-Dihydroxy-5beta-cholestanoyl-CoA (R08739, EC 5.1.99.4). Catalysed by alpha-methylacyl-CoA racemase: AZF00_02655, AZF00_12275, AZF00_13100.
* trans-Hex-2-enoyl-CoA <=> Hexanoyl-CoA. trans-Hex-2-enoyl-CoA + NADPH + H+ <=> Hexanoyl-CoA + NADP+ (R06985, EC 1.3.1.38). Catalysed by mitochondrial enoyl-[acyl-carrier protein] reductase / trans-2-enoyl-CoA reductase: AZF00_03215.
* trans-Oct-2-enoyl-CoA <=> Octanoyl-CoA. Octanoyl-CoA + NADP+ <=> trans-Oct-2-enoyl-CoA + NADPH + H+ (R03776, EC 1.3.1.38). Catalysed by mitochondrial enoyl-[acyl-carrier protein] reductase / trans-2-enoyl-CoA reductase: AZF00_03215.
* trans-Dec-2-enoyl-CoA <=> Decanoyl-CoA. Decanoyl-CoA + NADP+ <=> trans-Dec-2-enoyl-CoA + NADPH + H+ (R04753, EC 1.3.1.38). Catalysed by mitochondrial enoyl-[acyl-carrier protein] reductase / trans-2-enoyl-CoA reductase: AZF00_03215.
* 2-trans-Dodecenoyl-CoA <=> Lauroyl-CoA. Lauroyl-CoA + NADP+ <=> 2-trans-Dodecenoyl-CoA + NADPH + H+ (R03856, EC 1.3.1.38). Catalysed by mitochondrial enoyl-[acyl-carrier protein] reductase / trans-2-enoyl-CoA reductase: AZF00_03215.
* trans-Tetradec-2-enoyl-CoA <=> Tetradecanoyl-CoA. Tetradecanoyl-CoA + NADP+ <=> trans-Tetradec-2-enoyl-CoA + NADPH + H+ (R03989, EC 1.3.1.38). Catalysed by mitochondrial enoyl-[acyl-carrier protein] reductase / trans-2-enoyl-CoA reductase: AZF00_03215.
* trans-Hexadec-2-enoyl-CoA <=> Palmitoyl-CoA. Palmitoyl-CoA + NADP+ <=> trans-Hexadec-2-enoyl-CoA + NADPH + H+ (R01278, EC 1.3.1.38). Catalysed by mitochondrial enoyl-[acyl-carrier protein] reductase / trans-2-enoyl-CoA reductase: AZF00_03215.
* Delta7-Avenasterol <=> 5-Dehydroavenasterol. Delta7-Avenasterol + 2 Ferrocytochrome b5 + Oxygen + 2 H+ <=> 5-Dehydroavenasterol + 2 Ferricytochrome b5 + 2 H2O (R07486, EC 1.14.19.20). Catalysed by Delta7-sterol 5-desaturase: AZF00_16120.
* Episterol <=> 5-Dehydroepisterol. Episterol + 2 Ferrocytochrome b5 + Oxygen + 2 H+ <=> 5-Dehydroepisterol + 2 Ferricytochrome b5 + 2 H2O (R07491, EC 1.14.19.20). Catalysed by Delta7-sterol 5-desaturase: AZF00_16120.
* 3-Hydroxypropionyl-CoA <=> Propenoyl-CoA. 3-Hydroxypropionyl-CoA <=> Propenoyl-CoA + H2O (R03045, EC 4.2.1.17). Catalysed by 3-hydroxyacyl-CoA dehydrogenase / enoyl-CoA hydratase / 3-hydroxybutyryl-CoA epimerase: AZF00_01720, AZF00_02640, AZF00_04035, AZF00_11125, AZF00_11300; 3-hydroxyacyl-CoA dehydrogenase / enoyl-CoA hydratase / 3-hydroxybutyryl-CoA epimerase / enoyl-CoA isomerase: fadB.

Name of this pathway: Metabolic pathways - Zhongshania aliphaticivorans
KEGG pathway zal01100
